Pathway: Phenylalanine metabolism - Listeria monocytogenes 6179 (serotype 1/2a)
KEGG pathway lmoq00360
Organism: Listeria monocytogenes 6179 (serotype 1/2a) (Prokaryotes > Bacteria > Bacilli > Listeria)
The steps and any description are KEGG's general ones. This genome's genes are matched to them by orthology.
Class: Metabolism > Amino acid metabolism

## Reactions
- Phenylpyruvate <=> L-Phenylalanine. L-Phenylalanine + 2-Oxoglutarate <=> Phenylpyruvate + L-Glutamate (R00694, EC 2.6.1.1, 2.6.1.9). Catalysed by aspartate aminotransferase: LM6179_02666; histidinol-phosphate aminotransferase: hisC (LM6179_02694).
- D-Phenylalanine <=> Phenylpyruvate. D-Phenylalanine + 2-Oxoglutarate <=> Phenylpyruvate + D-Glutamate (R01582, EC 2.6.1.21). Catalysed by D-alanine transaminase: dat (LM6179_02371).
- 2-Phenylacetamide => Phenylacetic acid. 2-Phenylacetamide + H2O <=> Phenylacetic acid + Ammonia (R02540, EC 3.5.1.4). Catalysed by amidase: LM6179_00015, LM6179_01161.
